Biosynthesis of amino acids - Clostridium botulinum A Hall
KEGG pathway cbh01230
Organism: Clostridium botulinum A Hall (Prokaryotes > Bacteria > Clostridia > Clostridium)
Genes are placed on KEGG's reference pathway by orthology. The organism may not use every step.
Only part of this genome's gene assignments is listed here.
Class: Pathway map

This map presents a modular architecture of the biosynthesis pathways of twenty amino acids, which may be viewed as consisting of the core part and its extensions. The core part is the KEGG module for conversion of three-carbon compounds from glyceraldehyde-3P to pyruvate, together with the pathways around serine and glycine. This KEGG module is the most conserved one in the KEGG MODULE database and is found in almost all the completely sequenced genomes. The extensions are the pathways containing the reaction modules RM001, RM033, RM032, and RM002 for biosynthesis of branched-chain amino acids (left) and basic amino acids (bottom), and the pathways for biosynthesis of histidine and aromatic amino acids (top right). It is interesting to note that the so-called essential amino acids that cannot be synthesized in human and other organisms generally appear in these extensions. Furthermore, the bottom extension of basic amino acids appears to be most divergent containing multiple pathways for lysine biosynthesis and multiple gene sets for arginine biosynthesis.

## Glycolysis, core module involving three-carbon compounds (module M00002, complete in this genome)
1. Glycerone phosphate <=> D-Glyceraldehyde 3-phosphate. D-Glyceraldehyde 3-phosphate <=> Glycerone phosphate (R01015, EC 5.3.1.1). Catalysed by triosephosphate isomerase (TIM): tpiA (CLC_0284).
2. D-Glyceraldehyde 3-phosphate <=> 3-Phospho-D-glyceroyl phosphate. D-Glyceraldehyde 3-phosphate + Orthophosphate + NAD+ <=> 3-Phospho-D-glyceroyl phosphate + NADH + H+ (R01061, EC 1.2.1.12, 1.2.1.59). Catalysed by glyceraldehyde 3-phosphate dehydrogenase (phosphorylating): gap-1 (CLC_0282); glyceraldehyde-3-phosphate dehydrogenase (NAD(P)+) (phosphorylating): gap-2 (CLC_1147). Alternatively: D-Glyceraldehyde 3-phosphate + Orthophosphate + NADP+ <=> 3-Phospho-D-glyceroyl phosphate + NADPH + H+ (R01063, EC 1.2.1.59). Catalysed by glyceraldehyde-3-phosphate dehydrogenase (NAD(P)+) (phosphorylating): gap-2.
3. 3-Phospho-D-glyceroyl phosphate <=> 3-Phospho-D-glycerate. ATP + 3-Phospho-D-glycerate <=> ADP + 3-Phospho-D-glyceroyl phosphate (R01512, EC 2.7.2.3). Catalysed by phosphoglycerate kinase: pgk (CLC_0283).
4. 3-Phospho-D-glycerate <=> 2-Phospho-D-glycerate. 2-Phospho-D-glycerate <=> 3-Phospho-D-glycerate (R01518, EC 5.4.2.12). Catalysed by 2,3-bisphosphoglycerate-independent phosphoglycerate mutase: gpmI (CLC_0285).
5. 2-Phospho-D-glycerate <=> Phosphoenolpyruvate. 2-Phospho-D-glycerate <=> Phosphoenolpyruvate + H2O (R00658, EC 4.2.1.11). Catalysed by enolase 1/2/3: eno (CLC_0286).
6. Phosphoenolpyruvate => Pyruvate. ATP + Pyruvate <=> ADP + Phosphoenolpyruvate (R00200, EC 2.7.1.40). Catalysed by pyruvate kinase: pykA (CLC_3315).

## Threonine biosynthesis, aspartate => homoserine => threonine (module M00018, complete in this genome)
1. L-Aspartate => 4-Phospho-L-aspartate. ATP + L-Aspartate <=> ADP + 4-Phospho-L-aspartate (R00480, EC 2.7.2.4). Catalysed by aspartate kinase: CLC_1666, dapG (CLC_2256), lysC (CLC_3282).
2. 4-Phospho-L-aspartate => L-Aspartate 4-semialdehyde. L-Aspartate 4-semialdehyde + Orthophosphate + NADP+ <=> 4-Phospho-L-aspartate + NADPH + H+ (R02291, EC 1.2.1.11). Catalysed by aspartate-semialdehyde dehydrogenase: asd (CLC_3061).
3. L-Aspartate 4-semialdehyde => L-Homoserine. L-Homoserine + NAD+ <=> L-Aspartate 4-semialdehyde + NADH + H+ (R01773, EC 1.1.1.3). Catalysed by homoserine dehydrogenase: hom-1 (CLC_1667), hom-2 (CLC_1819). Alternatively: L-Homoserine + NADP+ <=> L-Aspartate 4-semialdehyde + NADPH + H+ (R01775, EC 1.1.1.3). Catalysed by homoserine dehydrogenase: hom-1, hom-2.
4. L-Homoserine => O-Phospho-L-homoserine. ATP + L-Homoserine <=> ADP + O-Phospho-L-homoserine (R01771, EC 2.7.1.39). Catalysed by homoserine kinase: thrB (CLC_1665).
5. O-Phospho-L-homoserine => L-Threonine. O-Phospho-L-homoserine + H2O <=> L-Threonine + Orthophosphate (R01466, EC 4.2.3.1). Catalysed by threonine synthase: thrC (CLC_1664).

## Pentose phosphate pathway, non-oxidative phase, fructose-6P => ribose-5P (module M00007, complete in this genome)
1. D-Fructose 6-phosphate + D-Glyceraldehyde 3-phosphate <=> D-Erythrose 4-phosphate + D-Xylulose 5-phosphate (R01067, EC 2.2.1.1). Catalysed by transketolase: CLC_3337, CLC_3338.
2. D-Erythrose 4-phosphate + D-Fructose 6-phosphate <=> Sedoheptulose 7-phosphate + D-Glyceraldehyde 3-phosphate. Sedoheptulose 7-phosphate + D-Glyceraldehyde 3-phosphate <=> D-Erythrose 4-phosphate + D-Fructose 6-phosphate (R08575, EC 2.2.1.2). Catalysed by transaldolase: CLC_1331, CLC_2097.
3. Sedoheptulose 7-phosphate + D-Glyceraldehyde 3-phosphate <=> D-Ribose 5-phosphate + D-Xylulose 5-phosphate (R01641, EC 2.2.1.1). Catalysed by transketolase: CLC_3337, CLC_3338.
4. D-Xylulose 5-phosphate <=> D-Ribulose 5-phosphate. D-Ribulose 5-phosphate <=> D-Xylulose 5-phosphate (R01529, EC 5.1.3.1). Catalysed by ribulose-phosphate 3-epimerase: rpe (CLC_2357).
5. D-Ribulose 5-phosphate <=> D-Ribose 5-phosphate. D-Ribose 5-phosphate <=> D-Ribulose 5-phosphate (R01056, EC 5.3.1.6). Catalysed by ribose 5-phosphate isomerase B: rpiB (CLC_0192).

## Citrate cycle, first carbon oxidation, oxaloacetate => 2-oxoglutarate (module M00010, complete in this genome)
1. Oxaloacetate + Acetyl-CoA => Citrate. Citrate + CoA <=> Acetyl-CoA + H2O + Oxaloacetate (R00351, EC 2.3.3.3). Catalysed by citrate (Re)-synthase: CLC_0483.
2. Citrate => Isocitrate. Citrate <=> cis-Aconitate + H2O (R01325, EC 4.2.1.3). Catalysed by aconitate hydratase A / 2-methylisocitrate dehydratase: CLC_0484. Then: Isocitrate <=> cis-Aconitate + H2O (R01900, EC 4.2.1.3). Catalysed by aconitate hydratase A / 2-methylisocitrate dehydratase: CLC_0484. Alternatively: Citrate <=> Isocitrate (R01324, EC 4.2.1.3). Catalysed by aconitate hydratase A / 2-methylisocitrate dehydratase: CLC_0484.
3. Isocitrate => 2-Oxoglutarate. Isocitrate + NAD+ <=> 2-Oxoglutarate + CO2 + NADH + H+ (R00709, EC 1.1.1.41). Catalysed by isocitrate dehydrogenase (NAD+): CLC_0485.

## Arginine biosynthesis, ornithine => arginine (module M00844, complete in this genome)
1. Carbamoyl phosphate + L-Ornithine => L-Citrulline. Carbamoyl phosphate + L-Ornithine <=> Orthophosphate + L-Citrulline (R01398, EC 2.1.3.3). Catalysed by ornithine carbamoyltransferase: argF (CLC_2465).
2. L-Citrulline + L-Aspartate => N-(L-Arginino)succinate. ATP + L-Citrulline + L-Aspartate <=> AMP + Diphosphate + N-(L-Arginino)succinate (R01954, EC 6.3.4.5). Catalysed by argininosuccinate synthase: argG (CLC_2544).
3. N-(L-Arginino)succinate => L-Arginine + Fumarate. N-(L-Arginino)succinate <=> Fumarate + L-Arginine (R01086, EC 4.3.2.1). Catalysed by argininosuccinate lyase: argH (CLC_2543).

## Cysteine biosynthesis, serine => cysteine (module M00021, complete in this genome)
1. L-Serine => O-Acetyl-L-serine. L-Serine + Acetyl-CoA <=> O-Acetyl-L-serine + CoA (R00586, EC 2.3.1.30). Catalysed by serine O-acetyltransferase: cysE (CLC_0262).
2. O-Acetyl-L-serine + Hydrogen sulfide => L-Cysteine. O-Acetyl-L-serine + Hydrogen sulfide <=> L-Cysteine + Acetate (R00897, EC 2.5.1.47). Catalysed by cysteine synthase: cysK-1 (CLC_0261), CLC_0780, cysK-2 (CLC_1222).

## Lysine biosynthesis, succinyl-DAP pathway, aspartate => lysine (module M00016, partly present)
1. L-Aspartate => 4-Phospho-L-aspartate. Reaction R00480 (CLC_1666, dapG, lysC), as in step 1 of module M00018.
2. 4-Phospho-L-aspartate => L-Aspartate 4-semialdehyde. Reaction R02291 (asd), as in step 2 of module M00018.
3. L-Aspartate 4-semialdehyde => (2S,4S)-4-Hydroxy-2,3,4,5-tetrahydrodipicolinate. L-Aspartate 4-semialdehyde + Pyruvate <=> (2S,4S)-4-Hydroxy-2,3,4,5-tetrahydrodipicolinate + H2O (R10147, EC 4.3.3.7). Catalysed by 4-hydroxy-tetrahydrodipicolinate synthase: dapA (CLC_3062).
4. (2S,4S)-4-Hydroxy-2,3,4,5-tetrahydrodipicolinate => 2,3,4,5-Tetrahydrodipicolinate. 2,3,4,5-Tetrahydrodipicolinate + NAD+ + H2O <=> (2S,4S)-4-Hydroxy-2,3,4,5-tetrahydrodipicolinate + NADH + H+ (R04198, EC 1.17.1.8). Catalysed by 4-hydroxy-tetrahydrodipicolinate reductase: dapB-1 (CLC_0847), dapB-2 (CLC_3063). Alternatively: 2,3,4,5-Tetrahydrodipicolinate + NADP+ + H2O <=> (2S,4S)-4-Hydroxy-2,3,4,5-tetrahydrodipicolinate + NADPH + H+ (R04199, EC 1.17.1.8). Catalysed by 4-hydroxy-tetrahydrodipicolinate reductase: dapB-1, dapB-2.
5. 2,3,4,5-Tetrahydrodipicolinate => N-Succinyl-2-L-amino-6-oxoheptanedioate. Succinyl-CoA + 2,3,4,5-Tetrahydrodipicolinate + H2O <=> CoA + N-Succinyl-2-L-amino-6-oxoheptanedioate (R04365, EC 2.3.1.117). Catalysed by 2,3,4,5-tetrahydropyridine-2,6-dicarboxylate N-succinyltransferase: CLC_3065.
6. N-Succinyl-2-L-amino-6-oxoheptanedioate => N-Succinyl-LL-2,6-diaminoheptanedioate. Reaction R04475.
7. N-Succinyl-LL-2,6-diaminoheptanedioate => LL-2,6-Diaminoheptanedioate. N-Succinyl-LL-2,6-diaminoheptanedioate + H2O <=> Succinate + LL-2,6-Diaminoheptanedioate (R02734, EC 3.5.1.18). Catalysed by succinyl-diaminopimelate desuccinylase: CLC_3288.
8. LL-2,6-Diaminoheptanedioate <=> meso-2,6-Diaminoheptanedioate (R02735, EC 5.1.1.7). Catalysed by diaminopimelate epimerase: dapF (CLC_1856).
9. meso-2,6-Diaminoheptanedioate => L-Lysine. meso-2,6-Diaminoheptanedioate <=> L-Lysine + CO2 (R00451, EC 4.1.1.20). Catalysed by diaminopimelate decarboxylase: lysA (CLC_3281).

## Methionine biosynthesis, aspartate => homoserine => methionine (module M00017, partly present)
1. L-Aspartate => 4-Phospho-L-aspartate. Reaction R00480 (CLC_1666, dapG, lysC), as in step 1 of module M00018.
2. 4-Phospho-L-aspartate => L-Aspartate 4-semialdehyde. Reaction R02291 (asd), as in step 2 of module M00018.
3. L-Aspartate 4-semialdehyde => L-Homoserine. Reaction R01773 (hom-1, hom-2), as in step 3 of module M00018. Alternatively: Reaction R01775 (hom-1, hom-2), as in step 3 of module M00018.
4. L-Homoserine => O-Succinyl-L-homoserine. Succinyl-CoA + L-Homoserine <=> CoA + O-Succinyl-L-homoserine (R01777, EC 2.3.1.46). Catalysed by homoserine O-succinyltransferase/O-acetyltransferase: metA (CLC_1818).
5. O-Succinyl-L-homoserine => L-Cystathionine. Reaction R03260.
6. From the product of step 3: L-Homoserine => O-Phospho-L-homoserine. Reaction R01771 (thrB), as in step 4 of module M00018.
7. O-Phospho-L-homoserine => L-Cystathionine. Reaction R13363.
8. L-Cystathionine => L-Homocysteine. L-Cystathionine + H2O <=> L-Homocysteine + Ammonia + Pyruvate (R01286, EC 4.4.1.13). Catalysed by cysteine-S-conjugate beta-lyase: metC (CLC_0782); cysteine-S-conjugate beta-lyase: CLC_1437, CLC_1908.
9. L-Homocysteine => L-Methionine. 5-Methyltetrahydrofolate + L-Homocysteine <=> Tetrahydrofolate + L-Methionine (R00946, EC 2.1.1.13). Catalysed by 5-methyltetrahydrofolate--homocysteine methyltransferase: CLC_1650.

## Shikimate pathway, phosphoenolpyruvate + erythrose-4P => chorismate (module M00022, partly present)
1. Phosphoenolpyruvate + D-Erythrose 4-phosphate => 2-Dehydro-3-deoxy-D-arabino-heptonate 7-phosphate. Phosphoenolpyruvate + D-Erythrose 4-phosphate + H2O <=> 2-Dehydro-3-deoxy-D-arabino-heptonate 7-phosphate + Orthophosphate (R01826, EC 2.5.1.54). Catalysed by 3-deoxy-7-phosphoheptulonate synthase: aroF (CLC_1509).
2. 2-Dehydro-3-deoxy-D-arabino-heptonate 7-phosphate => 3-Dehydroquinate. 2-Dehydro-3-deoxy-D-arabino-heptonate 7-phosphate <=> 3-Dehydroquinate + Orthophosphate (R03083, EC 4.2.3.4). Catalysed by 3-dehydroquinate synthase: aroB (CLC_1507), CLC_2089.
3. 3-Dehydroquinate => 3-Dehydroshikimate. 3-Dehydroquinate <=> 3-Dehydroshikimate + H2O (R03084, EC 4.2.1.10). Catalysed by 3-dehydroquinate dehydratase II: aroQ (CLC_1842).
4. 3-Dehydroshikimate => Shikimate. Reaction R02413.
5. Shikimate => Shikimate 3-phosphate. ATP + Shikimate <=> ADP + Shikimate 3-phosphate (R02412, EC 2.7.1.71). Catalysed by shikimate kinase: aroK (CLC_1843).
6. Shikimate 3-phosphate => 5-O-(1-Carboxyvinyl)-3-phosphoshikimate. Phosphoenolpyruvate + Shikimate 3-phosphate <=> Orthophosphate + 5-O-(1-Carboxyvinyl)-3-phosphoshikimate (R03460, EC 2.5.1.19). Catalysed by 3-phosphoshikimate 1-carboxyvinyltransferase: aroA (CLC_1510).
7. 5-O-(1-Carboxyvinyl)-3-phosphoshikimate => Chorismate. 5-O-(1-Carboxyvinyl)-3-phosphoshikimate <=> Chorismate + Orthophosphate (R01714, EC 4.2.3.5). Catalysed by chorismate synthase: aroC (CLC_2912).

## Histidine biosynthesis, PRPP => histidine (module M00026, partly present)
1. 5-Phospho-alpha-D-ribose 1-diphosphate => 1-(5-Phospho-D-ribosyl)-ATP. 1-(5-Phospho-D-ribosyl)-ATP + Diphosphate <=> ATP + 5-Phospho-alpha-D-ribose 1-diphosphate (R01071, EC 2.4.2.17). Catalysed by ATP phosphoribosyltransferase: hisG (CLC_1597); ATP phosphoribosyltransferase regulatory subunit: hisZ (CLC_1596).
2. 1-(5-Phospho-D-ribosyl)-ATP => Phosphoribosyl-AMP. Reaction R04035.
3. Phosphoribosyl-AMP => 5-(5-Phospho-D-ribosylaminoformimino)-1-(5-phosphoribosyl)-imidazole-4-carboxamide. Reaction R04037.
4. 5-(5-Phospho-D-ribosylaminoformimino)-1-(5-phosphoribosyl)-imidazole-4-carboxamide <=> N-(5'-Phospho-D-1'-ribulosylformimino)-5-amino-1-(5''-phospho-D-ribosyl)-4-imidazolecarboxamide (R04640, EC 5.3.1.16). Catalysed by phosphoribosylformimino-5-aminoimidazole carboxamide ribotide isomerase: hisA (CLC_1601).
5. N-(5'-Phospho-D-1'-ribulosylformimino)-5-amino-1-(5''-phospho-D-ribosyl)-4-imidazolecarboxamide => D-erythro-1-(Imidazol-4-yl)glycerol 3-phosphate. N-(5'-Phospho-D-1'-ribulosylformimino)-5-amino-1-(5''-phospho-D-ribosyl)-4-imidazolecarboxamide + L-Glutamine <=> D-erythro-1-(Imidazol-4-yl)glycerol 3-phosphate + 1-(5'-Phosphoribosyl)-5-amino-4-imidazolecarboxamide + L-Glutamate (R04558, EC 4.3.2.10). Catalysed by imidazole glycerol-phosphate synthase subunit HisF: hisF (CLC_1603); imidazole glycerol-phosphate synthase subunit HisH: hisH (CLC_1600).
6. D-erythro-1-(Imidazol-4-yl)glycerol 3-phosphate => 3-(Imidazol-4-yl)-2-oxopropyl phosphate. D-erythro-1-(Imidazol-4-yl)glycerol 3-phosphate <=> 3-(Imidazol-4-yl)-2-oxopropyl phosphate + H2O (R03457, EC 4.2.1.19). Catalysed by imidazoleglycerol-phosphate dehydratase: hisB (CLC_1599).
7. 3-(Imidazol-4-yl)-2-oxopropyl phosphate => L-Histidinol phosphate. L-Histidinol phosphate + 2-Oxoglutarate <=> 3-(Imidazol-4-yl)-2-oxopropyl phosphate + L-Glutamate (R03243, EC 2.6.1.9). Catalysed by histidinol-phosphate aminotransferase: hisC (CLC_1602).
8. L-Histidinol phosphate => L-Histidinol. L-Histidinol phosphate + H2O <=> L-Histidinol + Orthophosphate (R03013, EC 3.1.3.15). Catalysed by histidinol-phosphatase (PHP family): hisJ (CLC_2443).
9. L-Histidinol => L-Histidinal. L-Histidinol + NAD+ <=> L-Histidinal + NADH + H+ (R03012, EC 1.1.1.23). Catalysed by histidinol dehydrogenase: hisD (CLC_1598).
10. L-Histidinal => L-Histidine. L-Histidinal + H2O + NAD+ <=> L-Histidine + NADH + H+ (R01163, EC 1.1.1.23). Catalysed by histidinol dehydrogenase: hisD.

## Isoleucine biosynthesis, threonine => 2-oxobutanoate => isoleucine (module M00570, partly present)
1. L-Threonine => 2-Oxobutanoate. L-Threonine <=> 2-Oxobutanoate + Ammonia (R00996, EC 4.3.1.19). Catalysed by threonine dehydratase: ilvA (CLC_3451).
2. 2-Oxobutanoate => (S)-2-Aceto-2-hydroxybutanoate. Reaction R08648.
3. (S)-2-Aceto-2-hydroxybutanoate => (R)-3-Hydroxy-3-methyl-2-oxopentanoate. Reaction R05069.
4. (R)-3-Hydroxy-3-methyl-2-oxopentanoate => (R)-2,3-Dihydroxy-3-methylpentanoate. Reaction R05068.
5. (R)-2,3-Dihydroxy-3-methylpentanoate => (S)-3-Methyl-2-oxopentanoic acid. (R)-2,3-Dihydroxy-3-methylpentanoate <=> (S)-3-Methyl-2-oxopentanoic acid + H2O (R05070, EC 4.2.1.9). Catalysed by dihydroxy-acid dehydratase: ilvD (CLC_0350).
6. (S)-3-Methyl-2-oxopentanoic acid <=> L-Isoleucine. L-Isoleucine + 2-Oxoglutarate <=> (S)-3-Methyl-2-oxopentanoic acid + L-Glutamate (R02199, EC 2.6.1.42). Catalysed by branched-chain amino acid aminotransferase: CLC_2630.

## Cysteine biosynthesis, methionine => cysteine (module M00609, partly present)
1. L-Methionine => S-Adenosyl-L-methionine. Orthophosphate + Diphosphate + S-Adenosyl-L-methionine <=> ATP + L-Methionine + H2O (R00177, EC 2.5.1.6). Catalysed by S-adenosylmethionine synthetase: metK (CLC_0222).
2. S-Adenosyl-L-methionine => S-Adenosyl-L-homocysteine. Reaction R10404.
3. S-Adenosyl-L-homocysteine => S-Ribosyl-L-homocysteine. S-Adenosyl-L-homocysteine + H2O <=> S-Ribosyl-L-homocysteine + Adenine (R00194, EC 3.2.2.9). Catalysed by adenosylhomocysteine nucleosidase: mtnN (CLC_1508).
4. S-Ribosyl-L-homocysteine => L-Homocysteine. S-Ribosyl-L-homocysteine <=> (S)-4,5-Dihydroxypentane-2,3-dione + L-Homocysteine (R01291, EC 4.4.1.21). Catalysed by S-ribosylhomocysteine lyase: luxS (CLC_0781).
5. L-Homocysteine => L-Cystathionine. Reaction R10305.
6. L-Cystathionine => L-Cysteine. Reaction R01001.

## Formaldehyde assimilation, ribulose monophosphate pathway (module M00345, partly present)
1. D-Ribulose 5-phosphate + Formaldehyde <=> D-arabino-Hex-3-ulose 6-phosphate. Reaction R05338.
2. D-arabino-Hex-3-ulose 6-phosphate <=> D-Fructose 6-phosphate. Reaction R05339.
3. D-Fructose 6-phosphate <=> D-Fructose 1,6-bisphosphate. ATP + D-Fructose 6-phosphate <=> ADP + D-Fructose 1,6-bisphosphate (R00756, EC 2.7.1.11). Catalysed by 6-phosphofructokinase 1: pfkA (CLC_3316).
4. D-Fructose 1,6-bisphosphate <=> D-Glyceraldehyde 3-phosphate. D-Fructose 1,6-bisphosphate <=> Glycerone phosphate + D-Glyceraldehyde 3-phosphate (R01068, EC 4.1.2.13). Catalysed by fructose-bisphosphate aldolase, class II: fba (CLC_0249).

## Further reactions
* (R)-2,3-Dihydroxy-3-methylbutanoate => 3-Methyl-2-oxobutanoic acid. (R)-2,3-Dihydroxy-3-methylbutanoate <=> 3-Methyl-2-oxobutanoic acid + H2O (R04441, EC 4.2.1.9). Catalysed by dihydroxy-acid dehydratase: ilvD.
* 3-Methyl-2-oxobutanoic acid <=> L-Valine. L-Valine + 2-Oxoglutarate <=> 3-Methyl-2-oxobutanoic acid + L-Glutamate (R01214, EC 2.6.1.42). Catalysed by branched-chain amino acid aminotransferase: CLC_2630.
* (S)-1-Pyrroline-5-carboxylate => L-Proline. L-Proline + NADP+ <=> (S)-1-Pyrroline-5-carboxylate + NADPH + H+ (R01251, EC 1.5.1.2). Catalysed by pyrroline-5-carboxylate reductase: proC (CLC_3092).
* 3-Phospho-D-glycerate <=> 3-Phosphonooxypyruvate. 3-Phospho-D-glycerate + NAD+ <=> 3-Phosphonooxypyruvate + NADH + H+ (R01513, EC 1.1.1.95). Catalysed by D-3-phosphoglycerate dehydrogenase / 2-oxoglutarate reductase: serA (CLC_1176).
* Chorismate <=> Prephenate (R01715, EC 5.4.99.5). Catalysed by chorismate mutase: aroH (CLC_1751); chorismate mutase: pheB (CLC_2906).
* Phenylpyruvate => L-Phenylalanine. L-Phenylalanine + 2-Oxoglutarate <=> Phenylpyruvate + L-Glutamate (R00694, EC 2.6.1.1, 2.6.1.9). Catalysed by aspartate aminotransferase: aspB_1 (CLC_1746), aspB (CLC_2245); histidinol-phosphate aminotransferase: hisC; aspartate aminotransferase: CLC_1067.
* 3-(4-Hydroxyphenyl)pyruvate => L-Tyrosine. L-Tyrosine + 2-Oxoglutarate <=> 3-(4-Hydroxyphenyl)pyruvate + L-Glutamate (R00734, EC 2.6.1.1, 2.6.1.9). Catalysed by aspartate aminotransferase: aspB_1, aspB; histidinol-phosphate aminotransferase: hisC; aspartate aminotransferase: CLC_1067.
* D-Ribose 5-phosphate => 5-Phospho-alpha-D-ribose 1-diphosphate. ATP + D-Ribose 5-phosphate <=> AMP + 5-Phospho-alpha-D-ribose 1-diphosphate (R01049, EC 2.7.6.1). Catalysed by ribose-phosphate pyrophosphokinase: prs (CLC_3522).
* Pyruvate => Oxaloacetate. ATP + Pyruvate + HCO3- <=> ADP + Orthophosphate + Oxaloacetate (R00344, EC 6.4.1.1). Catalysed by pyruvate carboxylase: pyc (CLC_3254).
* L-Aspartate <=> Oxaloacetate. L-Aspartate + 2-Oxoglutarate <=> Oxaloacetate + L-Glutamate (R00355, EC 2.6.1.1). Catalysed by aspartate aminotransferase: aspB_1, aspB; aspartate aminotransferase: CLC_1067.
* L-Aspartate => L-Alanine. L-Aspartate <=> L-Alanine + CO2 (R00397, EC 4.1.1.12). Catalysed by aspartate 4-decarboxylase: asdA (CLC_1209).
* L-Aspartate => L-Asparagine. ATP + L-Aspartate + Ammonia <=> AMP + Diphosphate + L-Asparagine (R00483, EC 6.3.1.1). Catalysed by aspartate--ammonia ligase: asnA (CLC_1538).
* L-Aspartate => L-Asparagine. ATP + L-Aspartate + L-Glutamine + H2O <=> AMP + Diphosphate + L-Asparagine + L-Glutamate (R00578, EC 6.3.5.4). Catalysed by asparagine synthase (glutamine-hydrolysing): CLC_2579.
* L-Glutamate => L-Glutamine. ATP + L-Glutamate + Ammonia <=> ADP + Orthophosphate + L-Glutamine (R00253, EC 6.3.1.2). Catalysed by glutamine synthetase: CLC_3543.
* L-Glutamine => L-Glutamate. 2 L-Glutamate + NADP+ <=> L-Glutamine + 2-Oxoglutarate + NADPH + H+ (R00114, EC 1.4.1.13). Catalysed by glutamate synthase (NADPH) small chain: gltA-1 (CLC_1671), gltA-2 (CLC_3246).
* L-Threonine <=> Glycine. L-Threonine <=> Glycine + Acetaldehyde (R00751, EC 4.1.2.48). Catalysed by threonine aldolase: CLC_2156.
* Glycine <=> L-Serine. 5,10-Methylenetetrahydrofolate + Glycine + H2O <=> Tetrahydrofolate + L-Serine (R00945, EC 2.1.2.1). Catalysed by glycine hydroxymethyltransferase: glyA (CLC_2467).
* L-Serine => Pyruvate. L-Serine <=> Pyruvate + Ammonia (R00220, EC 4.3.1.17, 4.3.1.19). Catalysed by L-serine dehydratase: sdhB (CLC_1255), sdhA (CLC_1256); threonine dehydratase: ilvA.
* (S)-1-Pyrroline-5-carboxylate => L-Proline. L-Proline + NAD+ <=> (S)-1-Pyrroline-5-carboxylate + NADH + H+ (R01248, EC 1.5.1.2). Catalysed by pyrroline-5-carboxylate reductase: proC.
* O-Phospho-L-serine => L-Cysteine. O-Phospho-L-serine + Hydrogen sulfide <=> L-Cysteine + Orthophosphate (R07274, EC 2.5.1.47). Catalysed by cysteine synthase: cysK-1, CLC_0780, cysK-2.
* L-Histidinol => L-Histidine. L-Histidinol + 2 NAD+ + H2O <=> L-Histidine + 2 NADH + 2 H+ (R01158, EC 1.1.1.23). Catalysed by histidinol dehydrogenase: hisD.
* L-Leucine <=> 4-Methyl-2-oxopentanoate. L-Leucine + 2-Oxoglutarate <=> 4-Methyl-2-oxopentanoate + L-Glutamate (R01090, EC 2.6.1.42). Catalysed by branched-chain amino acid aminotransferase: CLC_2630.

## Modules complete in this genome
* Cysteine biosynthesis, serine => cysteine (M00021)
* Citrate cycle, first carbon oxidation, oxaloacetate => 2-oxoglutarate (M00010)
* Glycolysis, core module involving three-carbon compounds (M00002)
* PRPP biosynthesis, ribose-5P => PRPP (M00005)
* Pentose phosphate pathway, non-oxidative phase, fructose-6P => ribose-5P (M00007)
* Threonine biosynthesis, aspartate => homoserine => threonine (M00018)
* Arginine biosynthesis, ornithine => arginine (M00844)
